Reactions with no subsystem in Enterobacter roggenkampii (metagenomic species pangenome msp_0209) (part 1 of 3)
Subsystem of Gut microbiome atlas model msp_0209, a genome-scale metabolic model of Enterobacter roggenkampii (metagenomic species pangenome msp_0209). It holds 496 reactions.

1. Triphosphate phosphohydrolase (rxn00106), EC 3.6.1.25, 3.6.1.1
   Phosphate + PPi -> H2O + Triphosphate  (cytosol)

2. ATP:polyphosphate phosphotransferase (rxn00104), EC 2.7.4.1
   ADP + H+ + Triphosphate -> ATP + PPi  (cytosol)

3. adenylate kinase (Inorganic triphosphate) (rxn10052), EC 2.7.4.3
   AMP + H+ + Triphosphate <-> ADP + PPi  (cytosol)

4. S-Adenosyl-L-homocysteine aminohydrolase (rxn00142), EC 3.5.4.28
   NH3 + S-Inosyl-L-homocysteine -> H2O + S-Adenosyl-homocysteine + H+  (cytosol)

5. S-Adenosyl-L-methionine:uroporphyrin-III C-methyltransferase (rxn02776), EC 2.1.1.107
   2 S-Adenosyl-L-methionine + 2 H+ + Uroporphyrin III <-> 2 S-Adenosyl-homocysteine + Sirohydrochlorin  (cytosol)

6. S-adenosyl-L-methionine:cobalt-factor-II C20-methyltransferase (rxn04046), EC 2.1.1.151
   S-Adenosyl-L-methionine + Cobalt-precorrin 2 <-> S-Adenosyl-homocysteine + H+ + Cobalt-precorrin 3  (cytosol)

7. uroporphyrinogen methyltransferase (rxn09557), EC 2.1.1.107
   2 S-Adenosyl-L-methionine + UroporphyrinogenIII <-> 2 S-Adenosyl-homocysteine + 4 H+ + Sirohydrochlorin  (cytosol)

8. sirohydrochlorin ferrochelatase (rxn12221)
   Fe2+ + Sirohydrochlorin <-> 2 H+ + Siroheme  (cytosol)

9. Biomass_Bacteria
   54.613 H2O + 59.98 ATP + 0.001787 NAD + 4.5e-05 NADH + 0.000335 NADPH + 0.000112 NADP + 0.000168 CoA + 0.01128 NH3 + 0.000223 FAD + 0.000223 Pyridoxal phosphate + 0.000223 S-Adenosyl-L-methionine + 0.000279 Acetyl-CoA + 0.2557 L-Glutamate + 0.000223 Heme + 0.003008 Mn2+ + 0.5953 Glycine + 0.003008 Zn2+ + 0.4991 L-Alanine + 0.2091 GTP + 0.3334 L-Lysine + 0.2342 L-Aspartate + 0.000223 GSH + 0.00376 Sulfate + 0.2874 L-Arginine + 0.1298 CTP + 0.2557 L-Glutamine + 0.2097 L-Serine + 0.000223 TPP + 0.003008 Cu2+ + 0.1493 L-Methionine + 0.1401 UTP + 0.004512 Ca2+ + 0.05523 L-Tryptophan + 0.18 L-Phenylalanine + 0.134 L-Tyrosine + 3.1e-05 Malonyl-CoA + 9.8e-05 Succinyl-CoA + 0.08899 L-Cysteine + 0.000223 Tetrahydrofolate + 0.004512 Cl- + 0.4378 L-Leucine + 0.02481 dATP + 0.03327 Putrescine + 0.0921 L-Histidine + 0.000223 5-10-Methylenetetrahydrofolate + 0.2148 L-Proline + 0.2342 L-Asparagine + 0.003008 Co2+ + 0.4119 L-Valine + 0.2465 L-Threonine + 0.000223 10-Formyltetrahydrofolate + 0.000223 Chorismate + 0.000223 Riboflavin + 0.02561 dGTP + 0.007519 Mg + 0.006744 Spermidine + 0.2823 L-Isoleucine + 0.000223 5-Methyltetrahydrofolate + 0.02561 dCTP + 0.02481 TTP + 0.000223 Siroheme + 5.5e-05 Bactoprenyl diphosphate + 0.006767 Fe2+ + 0.006767 fe3 + 0.001345 two linked disacharide tripeptide murein units (uncrosslinked, middle of chain) + 0.000605 two disacharide linked murein units, tripeptide crosslinked tetrapeptide (A2pm->D-ala) (middle of chain) + 0.005381 two linked disacharide tetrapeptide murein units (uncrosslinked, middle of chain) + 0.005448 two disacharide linked murein units, tetrapeptide corsslinked tetrapeptide (A2pm->D-ala) (middle of chain) + 0.000673 three disacharide linked murein units (tetrapeptide crosslinked tetrapeptide (A2pm->D-ala) & tetrapeptide corsslinked tetrapeptide (A2pm->D-ala)) (middle of chain) -> 59.81 ADP + 58.8062 Phosphate + 0.7498 PPi + 59.81 H+ + Biomass  (cytosol)

10. 2,3-Diaminopropionate ammonia-lyase (rxn00144), EC 4.3.1.15
   H2O + H+ + 2,3-Diaminopropionate -> 2 NH3 + Pyruvate  (cytosol)

11. Cystathionine L-homocysteine-lyase (deaminating) (rxn00950), EC 4.4.1.8
   H2O + Cystathionine <-> NH3 + Pyruvate + Homocysteine  (cytosol)

12. 2-Acetolactate pyruvate-lyase (carboxylating) (rxn02185), EC 2.2.1.6
   TPP + ALCTT <-> Pyruvate + 2-Hydroxyethyl-ThPP  (cytosol)

13. (2S)-2-{[1-(R)-carboxyethyl]amino}pentanoate dehydrogenase (NAD+, (rxn02650), EC 1.5.1.28
   NADH + Pyruvate + H+ + L-Norvaline -> H2O + NAD + (2S)-2-{[1-(R)-Carboxyethyl]amino}pentanoate  (cytosol)

14. rxn05938, EC 1.2.7.1
   CoA + Pyruvate + Oxidizedferredoxin -> CO2 + Acetyl-CoA + H+ + Reducedferredoxin  (cytosol)

15. Acetyl-CoA:citrate CoA-transferase (rxn00972), EC 2.8.3.10
   Acetyl-CoA + Citrate <-> Acetate + (3S)-Citryl-CoA  (cytosol)

16. O-Acetylhomoserine succinate-lyase (adding cysteine) (rxn03382), EC 2.5.1.48
   Selenocysteine + O-Acetylhomoserine <-> Acetate + H+ + Selenocystathionine  (cytosol)

17. Acetate:citrate-(pro-3S)-lyase(thiol-form) ligase (AMP-forming) (rxn06694), EC 6.2.1.22
   ATP + Acetate + H+ + Citrate (pro-3S)-lyase (thiol form) <-> PPi + AMP + Citrate (pro-3S)-lyase (acetyl form)  (cytosol)

18. Selenocystathionine Lysteine-lyase (deaminating) (rxn03374), EC 4.4.1.1
   H2O + Selenocystathionine <-> NH3 + 2-Oxobutyrate + Selenocysteine  (cytosol)

19. (S)-2-Aceto-2-hydroxybutanoate pyruvate-lyase (carboxylating) (rxn03194), EC 2.2.1.6
   2-Oxobutyrate + 2-Hydroxyethyl-ThPP -> TPP + 2-Aceto-2-hydroxybutanoate  (cytosol)

20. D-xylulose-5-phosphate:thiamin diphosphate (rxn04676), EC 2.2.1.1, 2.2.1.3
   TPP + D-Xylulose5-phosphate <-> Glyceraldehyde3-phosphate + 2-(1,2-Dihydroxyethyl)-TPP  (cytosol)

21. D-Sedoheptulose-7-phosphate:thiamin diphosphate (rxn04678), EC 2.2.1.1
   TPP + Sedoheptulose7-phosphate <-> ribose-5-phosphate + 2-(1,2-Dihydroxyethyl)-TPP  (cytosol)

22. 2-oxobutanoate:ferredoxin 2-oxidoreductase (CoA-propionylating) (rxn05940), EC 1.2.7.1, 1.2.7.2
   CoA + 2-Oxobutyrate + Oxidizedferredoxin <-> CO2 + H+ + Propionyl-CoA + Reducedferredoxin  (cytosol)

23. L-Glutamate:ferredoxin oxidoreductase (transaminating) (rxn05760), EC 1.4.7.1
   2 L-Glutamate + Oxidizedferredoxin <-> 2-Oxoglutarate + L-Glutamine + 2 H+ + Reducedferredoxin  (cytosol)

24. 4-Hydroxy-L-glutamate:2-oxoglutarate aminotransferase (rxn02339), EC 2.6.1.23, 2.6.1.1
   2-Oxoglutarate + 4-Hydroxy-L-glutamate <-> L-Glutamate + 4-Hydroxy-2-oxoglutarate  (cytosol)

25. 10-Formyltetrahydrofolate:L-glutamate ligase (ADP-forming) (rxn01210), EC 6.3.2.12, 6.3.2.17
   ATP + L-Glutamate + 10-Formyltetrahydrofolate -> ADP + Phosphate + H+ + 10-Formyl-THF-L-glutamate  (cytosol)

26. 10-Formyltetrahydrofolyl L-glutamate:L-glutamate gamma-ligase (rxn06882), EC 6.3.2.17
   ATP + L-Glutamate + 10-Formyl-THF-L-glutamate -> ADP + Phosphate + H+ + 10-Formyl-THF-polyglutamate  (cytosol)

27. Oxalosuccinate:NADP+ oxidoreductase (decarboxylating) (rxn05794), EC 1.1.1.42
   NADPH + CO2 + 2-Oxoglutarate -> NADP + 2 H+ + Oxalosuccinate  (cytosol)

28. 2-oxoglutarate synthase (rev) (rxn05939), EC 1.2.7.3
   CO2 + H+ + Succinyl-CoA + Reducedferredoxin <-> CoA + 2-Oxoglutarate + Oxidizedferredoxin  (cytosol)

29. rxn11732, EC 1.1.1.95
   NADH + 2-Oxoglutarate + H+ -> NAD + 2-Hydroxyglutarate  (cytosol)

30. Reduced ferredoxin:H+ oxidoreductase (rxn05759), EC 1.12.7.2
   2 Oxidizedferredoxin + H2 -> 2 H+ + 2 Reducedferredoxin  (cytosol)

31. Ferredoxin:NADP+ oxidoreductase (rxn05937), EC 1.18.1.2
   NADP + H+ + Reducedferredoxin <-> NADPH + Oxidizedferredoxin  (cytosol)

32. Acetyl-CoA:maltose O-acetyltransferase (rxn01133), EC 2.3.1.79
   Acetyl-CoA + Maltose -> CoA + Acetyl-maltose  (cytosol)

33. KAS8 (rxn05291), EC 2.3.1.41
   14 NADPH + Acetyl-CoA + 20 H+ + 7 Malonyl-CoA -> 6 H2O + 14 NADP + 8 CoA + 7 CO2 + Palmitate  (cytosol)

34. b-ketoacyl synthetase (n-C14:0) (rxn05744), EC 2.3.1.41
   12 NADPH + Acetyl-CoA + 17 H+ + 6 Malonyl-CoA -> 5 H2O + 12 NADP + 7 CoA + 6 CO2 + Myristic acid  (cytosol)

35. Acetyl-CoA:carbon-dioxide ligase (ADP-forming) (rxn06673), EC 6.4.1.2
   Acetyl-CoA + Carboxybiotin-carboxyl-carrier protein -> Malonyl-CoA + Holo-[carboxylase]  (cytosol)

36. KAS1 (rxn05274), EC 2.3.1.41
   10 NADPH + 14 H+ + 5 Malonyl-CoA + Isobutyryl-CoA -> 4 H2O + 10 NADP + 6 CoA + 5 CO2 + fa1  (cytosol)

37. FACOAL140(ISO) (rxn05247), EC 6.2.1.3
   ATP + CoA + H+ + fa1 -> PPi + AMP + fa1coa  (cytosol)

38. G3POA_BS (rxn05269), EC 2.3.1.15
   Glycerol-3-phosphate + 0.1 Palmitoyl-CoA + 0.03 strcoa + 0.03 Myristoyl-CoA + 0.07 fa11coa + 0.17 fa12coa + 0.01 fa1coa + 0.2 fa3coa + 0.34 fa4coa + 0.05 fa6coa <-> CoA + 0.01 1ag3p_BS  (cytosol)

39. glycerol-3-phosphate O-acyltransferase (rxn10410), EC 2.3.1.15
   Glycerol-3-phosphate + 0.1 Palmitoyl-CoA + 0.03 strcoa + 0.03 Myristoyl-CoA + 0.07 Iso-C17:0 CoA + 0.17 Anteiso-C17:0 CoA + 0.01 Iso-C14:0 CoA + 0.2 Iso-C15:0 CoA + 0.34 Anteiso-C15:0 CoA + 0.05 Iso-C16:0 CoA <-> CoA + 0.01 1ag3p_BS  (cytosol)

40. isotetradecanoyl-glycerol-3-phosphate O-acyltransferase (rxn10207), EC 2.3.1.15
   Glycerol-3-phosphate + fa1coa -> CoA + 1-isotetradecanoyl-sn-glycerol 3-phosphate  (cytosol)

41. isotetradecanoyl-1-acylglycerol-3-phosphate O-acyltransferase (rxn10216), EC 2.3.1.51
   fa1coa + 1-isotetradecanoyl-sn-glycerol 3-phosphate -> CoA + 1,2-diisotetradecanoyl-sn-glycerol 3-phosphate  (cytosol)

42. isotetradecanoyl-phosphatidate cytidylyltransferase (rxn10222), EC 2.7.7.41
   CTP + 1,2-diisotetradecanoyl-sn-glycerol 3-phosphate <-> PPi + CDP-1,2-diisotetradecanoylglycerol  (cytosol)

43. isotetradecanoyl-CDPdiacylglycerol-serine O-phosphatidyltransferase (rxn10228), EC 2.7.8.8
   L-Serine + CDP-1,2-diisotetradecanoylglycerol -> CMP + H+ + Diisotetradecanoylphosphatidylserine  (cytosol)

44. isotetradecanoyl-CDPdiacylglycerol:sn-glycerol-3-phosphate 3-phosphatidyltransferase (rxn10261), EC 2.7.8.5
   Glycerol-3-phosphate + CDP-1,2-diisotetradecanoylglycerol -> CMP + Diisotetradecanoylphosphatidylglycerophosphate  (cytosol)

45. fatty-acid--CoA ligase (Iso-C14:0) (rxn10404), EC 6.2.1.3
   ATP + CoA + H+ + fa1 -> PPi + AMP + Iso-C14:0 CoA  (cytosol)

46. KAS11 (rxn05275), EC 2.3.1.41
   12 NADPH + 17 H+ + 6 Malonyl-CoA + Isovaleryl-CoA -> 5 H2O + 12 NADP + 7 CoA + 6 CO2 + fa11  (cytosol)

47. FACOAL170(ISO) (rxn05252), EC 6.2.1.3
   ATP + CoA + H+ + fa11 -> PPi + AMP + fa11coa  (cytosol)

48. isoheptadecanoyl-glycerol-3-phosphate O-acyltransferase (rxn10205), EC 2.3.1.15
   Glycerol-3-phosphate + fa11coa -> CoA + 1-isoheptadecanoyl-sn-glycerol 3-phosphate  (cytosol)

49. isoheptadecanoyl-1-acylglycerol-3-phosphate O-acyltransferase (rxn10214), EC 2.3.1.51
   fa11coa + 1-isoheptadecanoyl-sn-glycerol 3-phosphate -> CoA + 1,2-diisoheptadecanoyl-sn-glycerol 3-phosphate  (cytosol)

50. isoheptadecanoyl-phosphatidate cytidylyltransferase (rxn10220), EC 2.7.7.41
   CTP + 1,2-diisoheptadecanoyl-sn-glycerol 3-phosphate <-> PPi + CDP-1,2-diisoheptadecanoylglycerol  (cytosol)

51. isoheptadecanoyl-CDPdiacylglycerol-serine O-phosphatidyltransferase (rxn10226), EC 2.7.8.8
   L-Serine + CDP-1,2-diisoheptadecanoylglycerol -> CMP + H+ + Diisoheptadecanoylphosphatidylserine  (cytosol)

52. isoheptadecanoyl-CDPdiacylglycerol:sn-glycerol-3-phosphate 3-phosphatidyltransferase (rxn10259), EC 2.7.8.5
   Glycerol-3-phosphate + CDP-1,2-diisoheptadecanoylglycerol -> CMP + Diisoheptadecanoylphosphatidylglycerophosphate  (cytosol)

53. fatty-acid--CoA ligase (Iso-C17:0) (rxn10409), EC 6.2.1.3
   ATP + CoA + H+ + fa11 -> PPi + AMP + Iso-C17:0 CoA  (cytosol)

54. KAS12 (rxn05276), EC 2.3.1.41
   12 NADPH + 17 H+ + 6 Malonyl-CoA + 2-Methylbutyryl-CoA -> 5 H2O + 12 NADP + 7 CoA + 6 CO2 + fa12  (cytosol)

55. FACOAL170(anteiso) (rxn05251), EC 6.2.1.3
   ATP + CoA + H+ + fa12 -> PPi + AMP + fa12coa  (cytosol)

56. anteisoheptadecanoyl-glycerol-3-phosphate O-acyltransferase (rxn10206), EC 2.3.1.15
   Glycerol-3-phosphate + fa12coa -> CoA + 1-anteisoheptadecanoyl-sn-glycerol 3-phosphate  (cytosol)

57. anteisoheptadecanoyl-1-acylglycerol-3-phosphate O-acyltransferase (rxn10215), EC 2.3.1.51
   fa12coa + 1-anteisoheptadecanoyl-sn-glycerol 3-phosphate -> CoA + 1,2-dianteisoheptadecanoyl-sn-glycerol 3-phosphate  (cytosol)

58. anteisoheptadecanoyl-phosphatidate cytidylyltransferase (rxn10221), EC 2.7.7.41
   CTP + 1,2-dianteisoheptadecanoyl-sn-glycerol 3-phosphate <-> PPi + CDP-1,2-dianteisoheptadecanoylglycerol  (cytosol)

59. anteisoheptadecanoyl-CDPdiacylglycerol-serine O-phosphatidyltransferase (rxn10227), EC 2.7.8.8
   L-Serine + CDP-1,2-dianteisoheptadecanoylglycerol -> CMP + H+ + Dianteisoheptadecanoylphosphatidylserine  (cytosol)

60. anteisoheptadecanoyl-CDPdiacylglycerol:sn-glycerol-3-phosphate 3-phosphatidyltransferase (rxn10260), EC 2.7.8.5
   Glycerol-3-phosphate + CDP-1,2-dianteisoheptadecanoylglycerol -> CMP + Dianteisoheptadecanoylphosphatidylglycerophosphate  (cytosol)

61. fatty-acid--CoA ligase (anteiso-C17:0) (rxn10408), EC 6.2.1.3
   ATP + CoA + H+ + fa12 -> PPi + AMP + Anteiso-C17:0 CoA  (cytosol)

62. KAS3 (rxn05278), EC 2.3.1.41
   10 NADPH + 14 H+ + 5 Malonyl-CoA + Isovaleryl-CoA -> 4 H2O + 10 NADP + 6 CoA + 5 CO2 + fa3  (cytosol)

63. FACOAL150(ISO) (rxn05249), EC 6.2.1.3
   ATP + CoA + H+ + fa3 -> PPi + AMP + fa3coa  (cytosol)

64. isopentadecanoyl-glycerol-3-phosphate O-acyltransferase (rxn10208), EC 2.3.1.15
   Glycerol-3-phosphate + fa3coa -> CoA + 1-isopentadecanoyl-sn-glycerol 3-phosphate  (cytosol)

65. isopentadecanoyl-1-acylglycerol-3-phosphate O-acyltransferase (rxn10217), EC 2.3.1.51
   fa3coa + 1-isopentadecanoyl-sn-glycerol 3-phosphate -> CoA + 1,2-diisopentadecanoyl-sn-glycerol 3-phosphate  (cytosol)

66. isopentadecanoyl-phosphatidate cytidylyltransferase (rxn10223), EC 2.7.7.41
   CTP + 1,2-diisopentadecanoyl-sn-glycerol 3-phosphate <-> PPi + CDP-1,2-diisopentadecanoylglycerol  (cytosol)

67. isopentadecanoyl-CDPdiacylglycerol-serine O-phosphatidyltransferase (rxn10229), EC 2.7.8.8
   L-Serine + CDP-1,2-diisopentadecanoylglycerol -> CMP + H+ + Diisopentadecanoylphosphatidylserine  (cytosol)

68. isopentadecanoyl-CDPdiacylglycerol:sn-glycerol-3-phosphate 3-phosphatidyltransferase (rxn10262), EC 2.7.8.5
   Glycerol-3-phosphate + CDP-1,2-diisopentadecanoylglycerol -> CMP + Diisopentadecanoylphosphatidylglycerophosphate  (cytosol)

69. fatty-acid--CoA ligase (Iso-C15:0) (rxn10406), EC 6.2.1.3
   ATP + CoA + H+ + fa3 -> PPi + AMP + Iso-C15:0 CoA  (cytosol)

70. KAS4 (rxn05279), EC 2.3.1.41
   10 NADPH + 14 H+ + 5 Malonyl-CoA + 2-Methylbutyryl-CoA -> 4 H2O + 10 NADP + 6 CoA + 5 CO2 + fa4  (cytosol)

71. FACOAL150(anteiso) (rxn05248), EC 6.2.1.3
   ATP + CoA + H+ + fa4 -> PPi + AMP + fa4coa  (cytosol)

72. anteisopentadecanoyl-glycerol-3-phosphate O-acyltransferase (rxn10209), EC 2.3.1.15
   Glycerol-3-phosphate + fa4coa -> CoA + 1-anteisopentadecanoyl-sn-glycerol 3-phosphate  (cytosol)

73. anteisopentadecanoyl-1-acylglycerol-3-phosphate O-acyltransferase (rxn10218), EC 2.3.1.51
   fa4coa + 1-anteisopentadecanoyl-sn-glycerol 3-phosphate -> CoA + 1,2-dianteisopentadecanoyl-sn-glycerol 3-phosphate  (cytosol)

74. anteisopentadecanoyl-phosphatidate cytidylyltransferase (rxn10224), EC 2.7.7.41
   CTP + 1,2-dianteisopentadecanoyl-sn-glycerol 3-phosphate <-> PPi + CDP-1,2-dianteisopentadecanoylglycerol  (cytosol)

75. anteisopentadecanoyl-CDPdiacylglycerol-serine O-phosphatidyltransferase (rxn10230), EC 2.7.8.8
   L-Serine + CDP-1,2-dianteisopentadecanoylglycerol -> CMP + H+ + Dianteisopentadecanoylphosphatidylserine  (cytosol)

76. anteisopentadecanoyl-CDPdiacylglycerol:sn-glycerol-3-phosphate 3-phosphatidyltransferase (rxn10263), EC 2.7.8.5
   Glycerol-3-phosphate + CDP-1,2-dianteisopentadecanoylglycerol -> CMP + Dianteisopentadecanoylphosphatidylglycerophosphate  (cytosol)

77. fatty-acid--CoA ligase (anteiso-C15:0) (rxn10405), EC 6.2.1.3
   ATP + CoA + H+ + fa4 -> PPi + AMP + Anteiso-C15:0 CoA  (cytosol)

78. KAS6 (rxn05280), EC 2.3.1.41
   12 NADPH + 17 H+ + 6 Malonyl-CoA + Isobutyryl-CoA -> 5 H2O + 12 NADP + 7 CoA + 6 CO2 + fa6  (cytosol)

79. FACOAL160(ISO) (rxn05250), EC 6.2.1.3
   ATP + CoA + H+ + fa6 -> PPi + AMP + fa6coa  (cytosol)

80. isohexadecanoyl-glycerol-3-phosphate O-acyltransferase (rxn10210), EC 2.3.1.15
   Glycerol-3-phosphate + fa6coa -> CoA + 1-isohexadecanoyl-sn-glycerol 3-phosphate  (cytosol)

81. isohexadecanoyl-1-acylglycerol-3-phosphate O-acyltransferase (rxn10219), EC 2.3.1.51
   fa6coa + 1-isohexadecanoyl-sn-glycerol 3-phosphate -> CoA + 1,2-diisohexadecanoyl-sn-glycerol 3-phosphate  (cytosol)

82. isohexadecanoyl-phosphatidate cytidylyltransferase (rxn10225), EC 2.7.7.41
   CTP + 1,2-diisohexadecanoyl-sn-glycerol 3-phosphate <-> PPi + CDP-1,2-diisohexadecanoylglycerol  (cytosol)

83. isohexadecanoyl-CDPdiacylglycerol-serine O-phosphatidyltransferase (rxn10231), EC 2.7.8.8
   L-Serine + CDP-1,2-diisohexadecanoylglycerol -> CMP + H+ + Diisohexadecanoylphosphatidylserine  (cytosol)

84. isohexadecanoyl-CDPdiacylglycerol:sn-glycerol-3-phosphate 3-phosphatidyltransferase (rxn10264), EC 2.7.8.5
   Glycerol-3-phosphate + CDP-1,2-diisohexadecanoylglycerol -> CMP + Diisohexadecanoylphosphatidylglycerophosphate  (cytosol)

85. fatty-acid--CoA ligase (Iso-C16:0) (rxn10407), EC 6.2.1.3
   ATP + CoA + H+ + fa6 -> PPi + AMP + Iso-C16:0 CoA  (cytosol)

86. b-ketoacyl synthetase (Anteiso-C17:1) (rxn10026), EC 2.3.1.41
   11 NADPH + 16 H+ + 6 Malonyl-CoA + 2-Methylbutyryl-CoA <-> 5 H2O + 11 NADP + 7 CoA + 6 CO2 + Fatty acid (Anteiso-C17:1)  (cytosol)

87. fatty-acid--CoA ligase (anteiso-C17:1) (rxn10020), EC 6.2.1.3
   ATP + CoA + Fatty acid (Anteiso-C17:1) -> PPi + AMP + Anteiso-C17:1 CoA  (cytosol)

88. b-ketoacyl synthetase (n-C18:0) (rxn10029), EC 2.3.1.41
   16 NADPH + Acetyl-CoA + 23 H+ + 8 Malonyl-CoA -> 7 H2O + 16 NADP + 9 CoA + 8 CO2 + ocdca  (cytosol)

89. fatty-acid-CoA ligase (octadecanoate transport via vectoral Co-A coupling) (rxn08454), EC 6.2.1.3
   ATP + CoA + H+ + ocdca -> PPi + AMP + strcoa  (cytosol)

90. stearoyl-1-acylglycerol-3-phosphate O-acyltransferase (rxn10213), EC 2.3.1.51
   strcoa + 1-octadecanoyl-sn-glycerol 3-phosphate -> CoA + 1,2-dioctadecanoyl-sn-glycerol 3-phosphate  (cytosol)

91. CDP-diacylglycerol synthetase (n-C18:0) (rxn08311), EC 2.7.7.41
   CTP + 1,2-dioctadecanoyl-sn-glycerol 3-phosphate <-> PPi + CDP-1,2-dioctadecanoylglycerol  (cytosol)

92. Phosphatidylglycerol synthase (n-C18:0) (rxn09113), EC 2.7.8.5
   Glycerol-3-phosphate + CDP-1,2-dioctadecanoylglycerol <-> CMP + Phosphatidylglycerophosphate dioctadecanoyl  (cytosol)

93. Phosphatidylserine syntase (n-C18:0) (rxn09210), EC 2.7.8.8
   L-Serine + CDP-1,2-dioctadecanoylglycerol -> CMP + H+ + phosphatidylserine dioctadecanoyl  (cytosol)

94. Phosphatidylserine decarboxylase (n-C18:0) (rxn09202), EC 4.1.1.65
   2 H+ + phosphatidylserine dioctadecanoyl <-> CO2 + phosphatidylethanolamine dioctadecanoyl  (cytosol)

95. b-ketoacyl synthetase (n-C18:1) (rxn10030), EC 2.3.1.41
   15 NADPH + Acetyl-CoA + 22 H+ + 8 Malonyl-CoA -> 7 H2O + 15 NADP + 9 CoA + 8 CO2 + octadecenoate  (cytosol)

96. fatty-acid-CoA ligase (octadecenoate transport via vectoral Co-A coupling) (rxn08455), EC 6.2.1.3
   ATP + CoA + H+ + octadecenoate -> PPi + AMP + Octadecenoyl-CoA  (cytosol)

97. b-ketoacyl synthetase (Iso-C16:1) (rxn10034), EC 2.3.1.41
   11 NADPH + 16 H+ + 6 Malonyl-CoA + Isobutyryl-CoA <-> 5 H2O + 11 NADP + 7 CoA + 6 CO2 + Fatty acid (Iso-C16:1)  (cytosol)

98. fatty-acid--CoA ligase (Iso-C16:1) (rxn10019), EC 6.2.1.3
   ATP + CoA + Fatty acid (Iso-C16:1) -> PPi + AMP + Iso-C16:1 CoA  (cytosol)

99. b-ketoacyl synthetase (n-C16:1) (rxn10036), EC 2.3.1.41
   13 NADPH + Acetyl-CoA + 19 H+ + 7 Malonyl-CoA -> 6 H2O + 13 NADP + 8 CoA + 7 CO2 + hexadecenoate  (cytosol)

100. fatty-acid-CoA ligase (hexadecenoate transport via vectoral Co-A coupling) (rxn08453), EC 6.2.1.3
   ATP + CoA + H+ + hexadecenoate -> PPi + AMP + Hexadecenoyl-CoA  (cytosol)

101. b-ketoacyl synthetase (Iso-C17:1) (rxn10038), EC 2.3.1.41
   11 NADPH + 16 H+ + 6 Malonyl-CoA + Isovaleryl-CoA <-> 5 H2O + 11 NADP + 7 CoA + 6 CO2 + Fatty acid (Iso-C17:1)  (cytosol)

102. fatty-acid--CoA ligase (Iso-C17:1) (rxn10021), EC 6.2.1.3
   ATP + CoA + Fatty acid (Iso-C17:1) -> PPi + AMP + Iso-C17:1 CoA  (cytosol)

103. biotin-carboxyl-carrier-protein:carbon-dioxide ligase (ADP-forming) (rxn06672), EC 6.3.4.14
   ATP + H2CO3 + Holo-[carboxylase] <-> ADP + Phosphate + H+ + Carboxybiotin-carboxyl-carrier protein  (cytosol)

104. Acetyl-CoA:heparan-alpha-D-glucosaminide N-acetyltransferase (rxn06699), EC 2.3.1.78
   Acetyl-CoA + Heparan sulfate alpha-D-glucosaminide <-> CoA + Heparan sulfate N-acetyl-alpha-D-glucosaminide  (cytosol)

105. D-glucose O-acetyltransferase (rxn08607), EC 2.3.1.79
   Acetyl-CoA + D-Glucose -> CoA + 6-Acetyl-D-glucose  (cytosol)

106. acetyl-CoA:phosphinothricin N-acetyltransferase (rxn14279), EC 2.3.1.183
   Acetyl-CoA + Phosphinothricin <-> CoA + N-Acetylphinothricin  (cytosol)

107. Phosphoenolpyruvate:protein-L-histidine N-pros-phosphotransferase (rxn06200), EC 2.7.3.9
   Pyruvate + H+ + Protein N-pros-phosphohistidine -> Phosphoenolpyruvate + Protein histidine  (cytosol)

108. CTP:pyruvate O2-phosphotransferase (rxn00411), EC 2.7.1.40
   Phosphoenolpyruvate + CDP -> Pyruvate + CTP  (cytosol)

109. PDH2 (rxn10951), EC 1.2.7.1
   CoA + Pyruvate + FMN + H+ -> CO2 + Acetyl-CoA + FMNH2  (cytosol)

110. TMDSf (rxn11007), EC 2.1.1.45
   5-10-Methylenetetrahydrofolate + dUMP + FMNH2 <-> FMN + Tetrahydrofolate + dTMP  (cytosol)

111. 5,6,7,8-Tetrahydrofolate:NAD+ oxidoreductase (rxn00685), EC 1.5.1.3
   NAD + Tetrahydrofolate -> NADH + 3 H+ + Folate  (cytosol)

112. 5,6,7,8-Tetrahydrofolate:NADP+ oxidoreductase (rxn00687), EC 1.5.1.3
   NADP + Tetrahydrofolate -> NADPH + 3 H+ + Folate  (cytosol)

113. rxn90004, EC 2.7.1.40
   Pyruvate + dCTP <-> Phosphoenolpyruvate + dCDP  (cytosol)

114. UTP:pyruvate O2-phosphotransferase (rxn00460), EC 2.7.1.40
   UDP + Phosphoenolpyruvate -> Pyruvate + UTP  (cytosol)

115. rxn90005, EC 2.7.1.40
   Pyruvate + TTP <-> Phosphoenolpyruvate + dTDP  (cytosol)

116. ITP:pyruvate O2-phosphotransferase (rxn00517), EC 2.7.1.40
   Phosphoenolpyruvate + IDP -> Pyruvate + ITP  (cytosol)

117. ITP:D-fructose-6-phosphate 1-phosphotransferase (rxn00557), EC 2.7.1.11
   ITP + D-fructose-6-phosphate -> IDP + D-fructose-1,6-bisphosphate  (cytosol)

118. adentylate kinase (ITP) (rxn08067), EC 2.7.4.3
   AMP + ITP <-> ADP + IDP  (cytosol)

119. ITP:Sedoheptulose 7-phosphate 1-phosphotransferase (rxn01348), EC 2.7.1.11
   ITP + Sedoheptulose7-phosphate -> IDP + Sedoheptulose 1,7-bisphosphate  (cytosol)

120. UTP:D-fructose-6-phosphate 1-phosphotransferase (rxn00556), EC 2.7.1.11
   UTP + D-fructose-6-phosphate -> UDP + D-fructose-1,6-bisphosphate  (cytosol)

121. UTP:Sedoheptulose 7-phosphate 1-phosphotransferase (rxn01347), EC 2.7.1.11
   UTP + Sedoheptulose7-phosphate -> UDP + Sedoheptulose 1,7-bisphosphate  (cytosol)

122. UDP-N-acetylglucosamine diphosphorylase (rxn09486), EC 2.7.7.23
   UTP + N-Acetyl-D-glucosamine1-phosphate <-> PPi + UDP-N-acetyl-D-galactosamine  (cytosol)

123. UDP-N-acetyl-D-galactosamine pyrophosphohydrolase (periplasm) (rxn09340), EC 3.6.1.45
   H2O + UDP-N-acetyl-D-galactosamine -> UMP + N-Acetyl-D-galactosamine 1-phosphate  (cytosol)

124. UDPMurAc(oyl-L-Ala-D-gamma-Glu-L-Lys-D-Ala-D-Ala):undecaprenyl- (rxn03902), EC 2.7.8.13
   Undecaprenylphosphate + UDP-N-acetylmuramoyl-L-alanyl-D-glutamyl-L-lysyl-D-alanyl-D-alanine <-> UMP + N-acetylmuramoyl-L-alanyl-D-glutamyl-L-lysyl-D-alanyl-D-alanine-diphosphoundecaprenol  (cytosol)

125. UDP-N-acetylglucosamine-N-acetylmuramyl-(pentapeptide)pyrophosphoryl-undecaprenol N-acetylglucosamine transferase (rxn03405), EC 2.4.1.227
   UDP-N-acetylglucosamine + N-acetylmuramoyl-L-alanyl-D-glutamyl-L-lysyl-D-alanyl-D-alanine-diphosphoundecaprenol <-> UDP + Undecaprenyl-diphospho-N-acetylmuramoyl-(N-acetylglucosamine)-L-alanyl-D-glutamyl-L-lysyl-D-alanyl-D-alanine  (cytosol)

126. Undecaprenyl-diphospho-N-acetylmuramoyl-(N-acetylglucosamine)- (rxn03406), EC 6.3.1.2
   ATP + NH3 + Undecaprenyl-diphospho-N-acetylmuramoyl-(N-acetylglucosamine)-L-alanyl-D-glutamyl-L-lysyl-D-alanyl-D-alanine -> ADP + Phosphate + H+ + Undecaprenyl-diphospho-N-acetylmuramoyl-(N-acetylglucosamine)-L-alanyl-D-glutaminyl-L-lysyl-D-alanyl-D-alanine  (cytosol)

127. N-acetyl-D-galactosamine 1-phosphatase (periplasm) (rxn08035), EC 3.1.3.10
   H2O + N-Acetyl-D-galactosamine 1-phosphate -> Phosphate + H+ + N-Acetyl-D-chondrosamine  (cytosol)

128. CTP:D-fructose-6-phosphate 1-phosphotransferase (rxn00554), EC 2.7.1.11
   CTP + D-fructose-6-phosphate -> CDP + D-fructose-1,6-bisphosphate  (cytosol)

129. CTP:Sedoheptulose 7-phosphate 1-phosphotransferase (rxn01346), EC 2.7.1.11
   CTP + Sedoheptulose7-phosphate -> CDP + Sedoheptulose 1,7-bisphosphate  (cytosol)

130. CDP-diacylglycerol synthetase (n-C12:0) (rxn08306), EC 2.7.7.41
   CTP + 1,2-didodecanoyl-sn-glycerol 3-phosphate <-> PPi + CDP-1,2-didodecanoylglycerol  (cytosol)

131. Phosphatidylglycerol synthase (n-C12:0) (rxn09108), EC 2.7.8.5
   Glycerol-3-phosphate + CDP-1,2-didodecanoylglycerol <-> CMP + Phosphatidylglycerophosphate didodecanoyl  (cytosol)

132. Phosphatidylserine syntase (n-C12:0) (rxn09205), EC 2.7.8.8
   L-Serine + CDP-1,2-didodecanoylglycerol -> CMP + H+ + phosphatidylserine didodecanoyl  (cytosol)

133. Phosphatidylserine decarboxylase (n-C12:0) (rxn09197), EC 4.1.1.65
   2 H+ + phosphatidylserine didodecanoyl <-> CO2 + phosphatidylethanolamine didodecanoyl  (cytosol)

134. CDP-diacylglycerol synthetase (n-C14:0) (rxn08307), EC 2.7.7.41
   CTP + 1,2-ditetradecanoyl-sn-glycerol 3-phosphate <-> PPi + CDP-1,2-ditetradecanoylglycerol  (cytosol)

135. Phosphatidylglycerol synthase (n-C14:0) (rxn09109), EC 2.7.8.5
   Glycerol-3-phosphate + CDP-1,2-ditetradecanoylglycerol <-> CMP + Phosphatidylglycerophosphate ditetradecanoyl  (cytosol)

136. Phosphatidylserine syntase (n-C14:0) (rxn09206), EC 2.7.8.8
   L-Serine + CDP-1,2-ditetradecanoylglycerol -> CMP + H+ + phosphatidylserine ditetradecanoyl  (cytosol)

137. Phosphatidylserine decarboxylase (n-C14:0) (rxn09198), EC 4.1.1.65
   2 H+ + phosphatidylserine ditetradecanoyl <-> CO2 + phosphatidylethanolamine ditetradecanoyl  (cytosol)

138. CDP-diacylglycerol synthetase (n-C14:1) (rxn08308), EC 2.7.7.41
   CTP + 1,2-ditetradec-7-enoyl-sn-glycerol 3-phosphate <-> PPi + CDP-1,2-ditetradec-7-enoylglycerol  (cytosol)

139. Phosphatidylglycerol synthase (n-C14:1) (rxn09110), EC 2.7.8.5
   Glycerol-3-phosphate + CDP-1,2-ditetradec-7-enoylglycerol <-> CMP + Phosphatidylglycerophosphate ditetradec-7-enoyl  (cytosol)

140. Phosphatidylserine syntase (n-C14:1) (rxn09207), EC 2.7.8.8
   L-Serine + CDP-1,2-ditetradec-7-enoylglycerol -> CMP + H+ + phosphatidylserine ditetradec-7-enoyl  (cytosol)

141. Phosphatidylserine decarboxylase (n-C14:1) (rxn09199), EC 4.1.1.65
   2 H+ + phosphatidylserine ditetradec-7-enoyl <-> CO2 + phosphatidylethanolamine ditetradec-7-enoyl  (cytosol)

142. CDP-diacylglycerol synthetase (n-C16:0) (rxn08309), EC 2.7.7.41
   CTP + 1,2-dihexadecanoyl-sn-glycerol 3-phosphate <-> PPi + CDP-1,2-dihexadecanoylglycerol  (cytosol)

143. Phosphatidylglycerol synthase (n-C16:0) (rxn09111), EC 2.7.8.5
   Glycerol-3-phosphate + CDP-1,2-dihexadecanoylglycerol -> CMP + Phosphatidylglycerophosphate dihexadecanoyl  (cytosol)

144. Phosphatidylserine syntase (n-C16:0) (rxn09208), EC 2.7.8.8
   L-Serine + CDP-1,2-dihexadecanoylglycerol -> CMP + H+ + phosphatidylserine dihexadecanoyl  (cytosol)

145. Phosphatidylserine decarboxylase (n-C16:0) (rxn09200), EC 4.1.1.65
   2 H+ + phosphatidylserine dihexadecanoyl <-> CO2 + phosphatidylethanolamine dihexadecanoyl  (cytosol)

146. CDP-diacylglycerol synthetase (n-C16:1) (rxn08310), EC 2.7.7.41
   CTP + 1,2-dihexadec-9-enoyl-sn-glycerol 3-phosphate <-> PPi + CDP-1,2-dihexadec-9-enoylglycerol  (cytosol)

147. Phosphatidylglycerol synthase (n-C16:1) (rxn09112), EC 2.7.8.5
   Glycerol-3-phosphate + CDP-1,2-dihexadec-9-enoylglycerol <-> CMP + Phosphatidylglycerophosphate dihexadec-9-enoyl  (cytosol)

148. Phosphatidylserine syntase (n-C16:1) (rxn09209), EC 2.7.8.8
   L-Serine + CDP-1,2-dihexadec-9-enoylglycerol -> CMP + H+ + phosphatidylserine dihexadec-9-enoyl  (cytosol)

149. Phosphatidylserine decarboxylase (n-C16:1) (rxn09201), EC 4.1.1.65
   2 H+ + phosphatidylserine dihexadec-9-enoyl <-> CO2 + phosphatidylethanolamine dihexadec-9enoyl  (cytosol)

150. CDP-diacylglycerol synthetase (n-C18:1) (rxn08312), EC 2.7.7.41
   CTP + 1,2-dioctadec-11-enoyl-sn-glycerol 3-phosphate <-> PPi + CDP-1,2-dioctadec-11-enoylglycerol  (cytosol)

151. Phosphatidylglycerol synthase (n-C18:1) (rxn09114), EC 2.7.8.5
   Glycerol-3-phosphate + CDP-1,2-dioctadec-11-enoylglycerol <-> CMP + Phosphatidylglycerophosphate dioctadec-11-enoyl  (cytosol)

152. Phosphatidylserine syntase (n-C18:1) (rxn09211), EC 2.7.8.8
   L-Serine + CDP-1,2-dioctadec-11-enoylglycerol -> CMP + H+ + phosphatidylserine dioctadec-11-enoyl  (cytosol)

153. Phosphatidylserine decarboxylase (n-C18:1) (rxn09203), EC 4.1.1.65
   2 H+ + phosphatidylserine dioctadec-11-enoyl <-> CO2 + phosphatidylethanolamine dioctadec-11-enoyl  (cytosol)

154. ribonucleoside-triphosphate reductase (CTP) (flavodoxin) (rxn09237)
   CTP + flavodoxin (reduced) <-> H2O + dCTP + flavodoxin (oxidized)  (cytosol)

155. flavodoxin reductase (NADPH) (rxn08519), EC 1.18.1.2
   NADPH + H+ + flavodoxin (oxidized) <-> NADP + flavodoxin (reduced)  (cytosol)

156. ribonucleoside-triphosphate reductase (ATP) (flavodoxin) (rxn09235)
   ATP + flavodoxin (reduced) <-> H2O + dATP + flavodoxin (oxidized)  (cytosol)

157. rxn90003, EC 2.7.2.3
   H+ + dATP + 3-Phosphoglycerate <-> dADP + 1,3-Bisphospho-D-glycerate  (cytosol)

158. 3-Phospho-D-glyceroyl phosphate phosphohydrolase (rxn01103), EC 3.6.1.7
   H2O + 1,3-Bisphospho-D-glycerate -> Phosphate + 2 H+ + 3-Phosphoglycerate  (cytosol)

159. rxn90002, EC 2.7.2.3
   H+ + 3-Phosphoglycerate + dGTP <-> 1,3-Bisphospho-D-glycerate + dGDP  (cytosol)

160. mevalonate kinase (ctp) (rxn09616), EC 2.7.1.36
   CTP + Mevalonic acid -> CDP + 5-phosphomevalonate  (cytosol)

161. phosphopantothenate-cysteine ligase (rxn10003), EC 6.3.2.5
   CTP + L-Cysteine + 4-phosphopantothenate -> Phosphate + H+ + CDP + (R)-4'-Phosphopantothenoyl-L-cysteine  (cytosol)

162. Acetamide amidohydrolase (rxn00231), EC 3.5.1.4
   H2O + Acetamide -> NH3 + Acetate  (cytosol)

163. ATP:D-fructose 6-phosphotransferase (rxn00547), EC 2.7.1.1, 2.7.1.4
   ATP + D-Fructose -> ADP + D-fructose-6-phosphate  (cytosol)

164. Pyrophosphate:D-fructose-6-phosphate 1-phosphotransferase (rxn00551), EC 2.7.1.90
   PPi + D-fructose-6-phosphate -> Phosphate + H+ + D-fructose-1,6-bisphosphate  (cytosol)